One subsystem of KBase model GCF_000092825.1, a genome-scale metabolic model of Segniliparus rotundus DSM 44985: 22 reactions and 22 genes.
The model file names no subsystems; reactions are grouped by the subsystem or pathway that their identifiers have in BiGG, VMH, KEGG or MetaCyc, so a group may be only a fragment of its pathway.

reaction | equation | compartment | EC | gene rule | PMID
Spermidine acetyltransferase (N8) | Acetyl-CoA + Spermidine → CoA + H+ + N8-Acetylspermidine | cytosol | 2.3.1.57 | SROT_RS03200 | -
N2-Acetyl-L-ornithine:2-oxoglutarate aminotransferase | 2-Oxoglutarate + N-Acetylornithine ⇌ L-Glutamate + 2-Acetamido-5-oxopentanoate | cytosol | 2.6.1.11 | SROT_RS04940 and SROT_RS06745 | -
ATP:L-glutamate 5-phosphotransferase | ATP + L-Glutamate ⇌ ADP + L-Glutamyl 5-phosphate | cytosol | 2.7.2.11 | SROT_RS08750 | -
L-glutamate-5-semialdehyde:NADP+ 5-oxidoreductase (phosphorylating) | NADPH + H+ + L-Glutamyl 5-phosphate → NADP + Phosphate + L-Glutamate5-semialdehyde | cytosol | 1.2.1.41 | SROT_RS05030 | -
L-glutamate 5-semialdehyde dehydratase (spontaneous) | L-Glutamate5-semialdehyde → H2O + H+ + 1-Pyrroline-5-carboxylate | cytosol | - | - | -
Proline dehydrogenase | FAD + L-Proline ⇌ FADH2 + 1-Pyrroline-5-carboxylate | cytosol | 1.5.99.8 | SROT_RS13995 | -
L-Proline:NADP+ 5-oxidoreductase | NADP + L-Proline ⇌ NADPH + 2 H+ + 1-Pyrroline-5-carboxylate | cytosol | 1.5.1.2 | SROT_RS08205 | -
L-Proline:NAD+ 5-oxidoreductase | NAD + L-Proline ⇌ NADH + 2 H+ + 1-Pyrroline-5-carboxylate | cytosol | 1.5.1.2 | SROT_RS08205 | -
L-Glutamate 5-semialdehyde:NAD+ oxidoreductase | H2O + NAD + L-Glutamate5-semialdehyde → NADH + L-Glutamate + 2 H+ | cytosol | 1.2.1.88, 1.5.1.12 | SROT_RS14000 | -
Acetyl-CoA:L-glutamate N-acetyltransferase | Acetyl-CoA + L-Glutamate → CoA + H+ + N-Acetyl-L-glutamate | cytosol | 2.3.1.1 | SROT_RS04930 | -
N2-Acetyl-L-ornithine:L-glutamate N-acetyltransferase | L-Glutamate + N-Acetylornithine ⇌ Ornithine + N-Acetyl-L-glutamate | cytosol | 2.3.1.35 | SROT_RS04930 | -
L-ornithine carboxy-lyase (putrescine-forming) | Ornithine + H+ → CO2 + Putrescine | cytosol | 4.1.1.17 | SROT_RS10890 | -
L-ornithine ammonia-lyase (cyclizing; L-proline-forming) | Ornithine → NH3 + L-Proline | cytosol | 4.3.1.12 | SROT_RS03920 | -
Carbamoyl-phosphate:L-ornithine carbamoyltransferase | Ornithine + Carbamoylphosphate → Phosphate + H+ + Citrulline | cytosol | 2.1.3.3 | SROT_RS07770 | -
ATP:N-acetyl-L-glutamate 5-phosphotransferase | ATP + N-Acetyl-L-glutamate ⇌ ADP + n-acetylglutamyl-phosphate | cytosol | 2.7.2.8 | SROT_RS04935 | -
N-acetyl-L-glutamate-5-semialdehyde:NADP+ 5-oxidoreductase (phosphrylating) | NADPH + H+ + n-acetylglutamyl-phosphate → NADP + Phosphate + 2-Acetamido-5-oxopentanoate | cytosol | 1.2.1.38 | SROT_RS04925 | -
L-arginine carboxy-lyase (agmatine-forming) | L-Arginine + H+ → CO2 + Agmatine | cytosol | 4.1.1.19 | SROT_RS10890 | -
Agmatine amidinohydrolase | H2O + Agmatine → Urea + Putrescine | cytosol | 3.5.3.11 | SROT_RS10885 | -
trans-4-Hydroxy-L-proline:(acceptor) oxidoreductase | FAD + trans-4-Hydroxy-L-proline ⇌ FADH2 + 3-Hydroxy-L-1-pyrroline-5-carboxylate | cytosol | 1.5.-.- | SROT_RS13995 | -
4-Aminobutyraldehyde:NAD+ oxidoreductase | H2O + NADP + 4-Aminobutanal → NADPH + 2 H+ + GABA | cytosol | 1.2.1.3 | SROT_RS07415 and SROT_RS10280 and SROT_RS01615 and SROT_RS09465 | -
4-aminobutanal:NAD+ 1-oxidoreductase | H2O + NAD + 4-Aminobutanal → NADH + 2 H+ + GABA | cytosol | 1.2.1.-, 1.2.1.19, 1.2.1.3 | SROT_RS01615 and SROT_RS10280 and SROT_RS07415 and SROT_RS09465 | -
Urea-1-carboxylate amidohydrolase | H2O + 3 H+ + Allophanate → 2 CO2 + 2 NH3 | cytosol | 3.5.1.54 | SROT_RS11535 or (SROT_RS00955 and SROT_RS00950) | -

Genes: SROT_RS08750, SROT_RS04930, SROT_RS10890, SROT_RS03200, SROT_RS03920, SROT_RS13995, SROT_RS04940, SROT_RS06745, SROT_RS04935, SROT_RS08205, SROT_RS10885, SROT_RS07415, SROT_RS10280, SROT_RS01615, SROT_RS09465, SROT_RS05030, SROT_RS04925, SROT_RS14000, SROT_RS11535, SROT_RS00955, SROT_RS00950, SROT_RS07770

Subsystem: Arginine and proline metabolism